Path2Models BMID000000140384: Steroid degradation
Organism: Mycobacterium africanum (strain GM041182)
9 reactions and 17 genes.
The model assigns no subsystems; reactions are grouped by the KEGG pathway of their KEGG reaction, so a group may be only a fragment of its pathway. Arrows are two-way because the pipeline did not curate directions.

reaction | equation | compartment | EC | gene rule | PMID
MNXR56775_i: 3,4-Dihydroxy-9,10-secoandrosta-1,3,5(10)-triene-9,17-dione:oxygen 4,5-oxidoreductase (decyclizing) | H(+) + 3-Hydroxy-5,9,17-trioxo-4,5:9,10-disecoandrosta-1(10),2-dien-4-oate <-> 3,4-dihydroxy-9,10-secoandrosta-1,3,5(10)-triene-9,17-dione + dioxygen | intracellular | 1.13.11.25 | MAF_35810 or MetaCyc_GJCK_3603_MONOMER | -
MNXR61233_i: 3-hydroxy-9,10-secoandrosta-1,3,5(10)-triene-9,17-dione,FMNH2:oxygen oxidoreductase | H(+) + H2O + 3,4-dihydroxy-9,10-secoandrosta-1,3,5(10)-triene-9,17-dione + flavin mononucleotide <-> FMNH2 + dioxygen + 3-hydroxy-9,10-secoandrosta-1,3,5(10)-triene-9,17-dione | intracellular | 1.14.14.12 | MAF_35800 or MAF_35830 or MetaCyc_GJCK_3605_MONOMER | -
MNXR19078_i: R09885 | 3-hydroxy-9,10-secoandrosta-1,3,5(10)-triene-9,17-dione <-> 9alpha-hydroxyandrosta-1,4-diene-3,17-dione | intracellular | - | - | -
MNXR19062_i: androsta-1,4-diene-3,17-dione,NADH:oxygen oxidoreductase (9alpha-hydroxylating) | H2O + 9alpha-hydroxyandrosta-1,4-diene-3,17-dione + NAD(+) <-> H(+) + NADH(2-) + androsta-1,4-diene-3,17-dione + dioxygen | intracellular | 1.14.13.142 | MAF_35380 or MAF_35840 or MetaCyc_GJCK_3606_MONOMER | -
MNXR58216_i: androstenedione:acceptor Delta1-oxidoreductase | androstenedione + an oxidized electron acceptor <-> AH2 + androsta-1,4-diene-3,17-dione | intracellular | 1.3.99.4 | MAF_35490 or MetaCyc_GJCK_3571_MONOMER | -
MNXR19061_i: cholest-4-en-3-one,NADH:oxygen oxidoreductase (26-hydroxylating) | H2O + 3-oxocholest-4-en-26-ol + NAD(+) <-> H(+) + NADH(2-) + dioxygen + cholest-4-en-3-one | intracellular | 1.14.13.141 | MAF_35570 or MetaCyc_GJCK_3579_MONOMER | -
MNXR6103_i: Cholesterol:oxygen oxidoreductase | cholesterol + dioxygen <-> hydrogen peroxide + cholest-4-en-3-one | intracellular | 1.1.3.6 | MAF_34230 or MetaCyc_GJCK_3446_MONOMER | -
MNXR19104_i: cholesterol:NAD+ 3-oxidoreductase | H(+) + NADH(2-) + cholest-4-en-3-one <-> cholesterol + NAD(+) | intracellular | 1.1.1.145, 5.3.3.1 | MAF_11210 | -
MNXR61251_i: 4,5:9,10-diseco-3-hydroxy-5,9,17-trioxoandrosta-1(10),2-diene-4-oate hydrolase ( (2Z,4Z)-2-hydroxyhexa-2,4-dienoate-forming) | H2O + 3-Hydroxy-5,9,17-trioxo-4,5:9,10-disecoandrosta-1(10),2-dien-4-oate <-> H(+) + 2-Hydroxy-cis-hex-2,4-dienoate + 9,17-dioxo-1,2,3,4,10,19-hexanorandrostan-5-oate | intracellular | 3.7.1.17 | MAF_35820 or MetaCyc_GJCK_3604_MONOMER | -

Genes: MAF_34230, MetaCyc_GJCK_3446_MONOMER, MAF_35570, MetaCyc_GJCK_3579_MONOMER, MAF_35800, MAF_35830, MetaCyc_GJCK_3605_MONOMER, MAF_35810, MetaCyc_GJCK_3603_MONOMER, MAF_35820, MetaCyc_GJCK_3604_MONOMER, MAF_11210, MAF_35490, MetaCyc_GJCK_3571_MONOMER, MAF_35380, MAF_35840, MetaCyc_GJCK_3606_MONOMER